One subsystem of AGORA2 Escherichia coli 93 0056, a genome-scale metabolic model of Escherichia coli 93 0056, version 2.01: 39 reactions and 36 genes.

reaction | equation | compartment | EC | gene rule | PMID
R07384 | CMP + 2 proton + Plasmenylethanolamine <=> 1-Alkenyl-2-acylglycerol + CDP-ethanolamine(1-) | cytosol | - | WP_000964134.1 or EC930056_RS23380 | -
Ethanolamine ammonia-lyase | Ethanolamine => Acetaldehyde + Ammonium | cytosol | 4.3.1.7 | (EC930056_RS09390 or WP_000769961.1) or EC930056_RS09395 or (WP_000423729.1 or EC930056_RS16640) | -
Ethanolamine phosphorylase | Ethanolamine + hydrogenphosphate => (2-Aminoethyl)phosphonate + Hydrogen peroxide | cytosol | 4.99.1.- | EC930056_RS05090 | -
glucosamine-1-phosphate N-acetyltransferase | Acetyl-CoA + D-Glucosamine 1-phosphate => N-Acetyl-D-glucosamine 1-phosphate + Coenzyme A + proton | cytosol | 2.3.1.157 | 1005404.3.4678_5_4.peg | -
glutamine synthetase (uaaAgld) | ATP + Ammonium + Undecaprenyl-diphospho-N-acetylmuramoyl-(N-acetylglucosamine)-L-alanyl-D-glutamyl-L-lysyl-D-alanyl-D-alanine => ADP + proton + hydrogenphosphate + Undecaprenyl-diphospho-N-acetylmuramoyl-(N-acetylglucosamine)-L-alanyl-D-glutaminyl-L-lysyl-D-alanyl-D-alanine | cytosol | 6.3.1.2 | EC930056_RS02340 | -
3-hydroxybutyryl-CoA dehydrogenase | 3-hydroxyadipyl-CoA + Nicotinamide adenine dinucleotide => 2 proton + Nicotinamide adenine dinucleotide - reduced + 3-Oxoadipyl-CoA | cytosol | 1.1.1.157 | - | -
Hexadecanoyl(palmitoyl)-glycerol-3-phosphate O-acyltransferase | Glycerol 3-phosphate + fa6coa,Iso-C16:0 CoA Isohexadecanoyl-CoA <=> 1-hexadecanoyl-sn-glycerol 3-phosphate + Coenzyme A | cytosol | - | (EC930056_RS01450 or WP_001272796.1) or (EC930056_RS06475 and EC930056_RS17195) | -
phosphoglucosamine mutase | D-Glucosamine 1-phosphate <=> D-Glucosamine 6-phosphate | cytosol | 5.4.2.10 | 1005404.3.4028_3.peg | -
Stearoyl-glycerol-3-phosphate O-acyltransferase | Glycerol 3-phosphate + Stearoyl-CoA (n-C18:0CoA) => 1-octadecanoyl-sn-glycerol 3-phosphate + Coenzyme A | cytosol | - | (EC930056_RS01450 or WP_001272796.1) or (EC930056_RS17195 and EC930056_RS06475) | -
Tetradecanoyl-CoA(myristoyl)-glycerol-3-phosphate O-acyltransferase | Glycerol 3-phosphate + Tetradecanoyl-CoA (n-C14:0CoA) <=> 1-tetradecanoyl-sn-glycerol 3-phosphate + Coenzyme A | cytosol | - | (EC930056_RS01450 or WP_001272796.1) or (EC930056_RS17195 and EC930056_RS06475) | -
dTDP-4-amino-4,6-dideoxy-D-glucose transaminase | dTDP-4-dehydro-6-deoxy-alpha-D-glucose(2-) + L-glutamate => 2-Oxoglutarate + dTDP-4-amino-4,6-dideoxy-D-galactose | cytosol | 2.6.1.59 | EC930056_RS02695 | -
dTDP-4-amino-4,6-dideoxy-D-glucose acetyltransferase | Acetyl-CoA + dTDP-4-amino-4,6-dideoxy-D-galactose => Coenzyme A + dTDP-4-acetamido-4,6-dideoxy-D-galactose + proton | cytosol | 2.3.1.210 | EC930056_RS02700 | -
DTDP-4-Dehydrorhamnose 3, 5-Epimerase | dTDP-4-dehydro-6-deoxy-alpha-D-glucose(2-) => dTDP-4-dehydro-6-deoxy-L-mannose(2-) | cytosol | 5.1.3.13 | - | -
myristoyl-lipoteichoic acid synthesis (n=24), linked, N-acetylglucosamine substituted | Myristoyllipoteichoic acid (n=24), linked, unsubstituted + 24 UDP-N-acetyl-alpha-D-glucosamine(2-) <=> 24 proton + Myristoyllipoteichoic acid (n=24), linked, N-acetyl-D-glucosamine + 24 UDP | cytosol | 2.7.8.- | EC930056_RS02730 | -
palmitoyl-lipoteichoic acid synthesis (n=24), linked, N-acetylglucosamine substituted | Palmitoyllipoteichoic acid (n=24), linked, unsubstituted + 24 UDP-N-acetyl-alpha-D-glucosamine(2-) <=> 24 proton + Palmitoyllipoteichoic acid (n=24), linked, N-acetyl-D-glucosamine + 24 UDP | cytosol | 2.7.8.- | EC930056_RS02730 | -
stearoyl-lipoteichoic acid synthesis (n=24), linked, N-acetylglucosamine substituted | Stearoyllipoteichoic acid (n=24), linked, unsubstituted + 24 UDP-N-acetyl-alpha-D-glucosamine(2-) <=> 24 proton + Stearoyllipoteichoic acid (n=24), linked, N-acetyl-D-glucosamine + 24 UDP | cytosol | 2.7.8.- | EC930056_RS02730 | -
anteisopentadecanoyl-lipoteichoic acid synthesis (n=24), linked, N-acetylglucosamine substituted | Anteisopentadecanoyllipoteichoic acid (n=24), linked, unsubstituted + 24 UDP-N-acetyl-alpha-D-glucosamine(2-) <=> Anteisopentadecanoyllipoteichoic acid (n=24), linked, N-acetyl-D-glucosamine + 24 proton + 24 UDP | cytosol | 2.7.8.- | EC930056_RS02730 | -
anteisoheptadecanoyl-lipoteichoic acid synthesis (n=24), linked, N-acetylglucosamine substituted | Anteisoheptadecanoyllipoteichoic acid (n=24), linked, unsubstituted + 24 UDP-N-acetyl-alpha-D-glucosamine(2-) <=> Anteisoheptadecanoyllipoteichoic acid (n=24), linked, N-acetyl-D-glucosamine + 24 proton + 24 UDP | cytosol | 2.7.8.- | EC930056_RS02730 | -
isotetradecanoyl-lipoteichoic acid synthesis (n=24), linked, N-acetylglucosamine substituted | Isotetradecanoyllipoteichoic acid (n=24), linked, unsubstituted + 24 UDP-N-acetyl-alpha-D-glucosamine(2-) <=> 24 proton + Isotetradecanoyllipoteichoic acid (n=24), linked, N-acetyl-D-glucosamine + 24 UDP | cytosol | 2.7.8.- | EC930056_RS02730 | -
isopentadecanoyl-lipoteichoic acid synthesis (n=24), linked, N-acetylglucosamine substituted | Isopentadecanoyllipoteichoic acid (n=24), linked, unsubstituted + 24 UDP-N-acetyl-alpha-D-glucosamine(2-) <=> 24 proton + Isopentadecanoyllipoteichoic acid (n=24), linked, N-acetyl-D-glucosamine + 24 UDP | cytosol | 2.7.8.- | EC930056_RS02730 | -
isohexadecanoyl-lipoteichoic acid synthesis (n=24), linked, N-acetylglucosamine substituted | Isohexadecanoyllipoteichoic acid (n=24), linked, unsubstituted + 24 UDP-N-acetyl-alpha-D-glucosamine(2-) <=> 24 proton + Isohexadecanoyllipoteichoic acid (n=24), linked, N-acetyl-D-glucosamine + 24 UDP | cytosol | 2.7.8.- | EC930056_RS02730 | -
isoheptadecanoyl-lipoteichoic acid synthesis (n=24), linked, N-acetylglucosamine substituted | Isoheptadecanoyllipoteichoic acid (n=24), linked, unsubstituted + 24 UDP-N-acetyl-alpha-D-glucosamine(2-) <=> 24 proton + Isoheptadecanoyllipoteichoic acid (n=24), linked, N-acetyl-D-glucosamine + 24 UDP | cytosol | 2.7.8.- | EC930056_RS02730 | -
UDP-N-acetylenolpyruvoylglucosamine reductase | proton + Nicotinamide adenine dinucleotide phosphate - reduced + UDP-N-acetyl-3-O-(1-carboxyvinyl)-D-glucosamine => Nicotinamide adenine dinucleotide phosphate + UDP-N-acetylmuramate | cytosol | 1.1.1.158 | WP_001016661.1 or EC930056_RS01805 | -
UDP-N-acetylmuramoyl-L-alanine synthetase | L-alanine + ATP + UDP-N-acetylmuramate => ADP + proton + hydrogenphosphate + UDP-N-acetylmuramoyl-L-alanine | cytosol | 6.3.2.8 | EC930056_RS23360 or (WP_000044849.1 or WP_000919231.1) | -
UDP-N-acetylmuramoyl-L-alanyl-D-glutamate synthetase | ATP + D-Glutamate + UDP-N-acetylmuramoyl-L-alanine => ADP + proton + hydrogenphosphate + UDP-N-acetylmuramoyl-L-alanyl-D-glutamate | cytosol | 6.3.2.9 | EC930056_RS23375 | -
UDP-N-acetylmuramoyl-L-alanyl-D-glutamate:L-lysine ligase | ATP + L-lysine + UDP-N-acetylmuramoyl-L-alanyl-D-glutamate <=> ADP + proton + hydrogenphosphate + UDP-N-acetylmuramoyl-L-alanyl-alpha-D-glutamyl-L-lysine | cytosol | - | WP_000192748.1 or EC930056_RS07200 | -
UDP-N-acetylmuramoyl-L-alanyl-D-glutamyl-meso-2,6-diaminopimelate synthetase | meso-2,6-Diaminoheptanedioate + ATP + UDP-N-acetylmuramoyl-L-alanyl-D-glutamate => ADP + proton + hydrogenphosphate + UDP-N-acetylmuramoyl-L-alanyl-D-gamma-glutamyl-meso-2,6-diaminopimelate | cytosol | 6.3.2.13 | EC930056_RS23390 | -
UDP-N-acetylmuramoyl-L-alanyl-D-glutamyl-meso-2,6-diaminopimeloyl-D-alanyl-D-alanine synthetase | D-Alanyl-D-alanine + ATP + UDP-N-acetylmuramoyl-L-alanyl-D-gamma-glutamyl-meso-2,6-diaminopimelate => ADP + proton + hydrogenphosphate + UDP-N-acetylmuramoyl-L-alanyl-D-glutamyl-meso-2,6-diaminopimeloyl-D-alanyl-D-alanine | cytosol | 6.3.2.15 | - | -
phospho-N-acetylmuramoyl-pentapeptide-transferase (meso-2,6-diaminopimelate) | Undecaprenyl phosphate + UDP-N-acetylmuramoyl-L-alanyl-D-glutamyl-meso-2,6-diaminopimeloyl-D-alanyl-D-alanine => Undecaprenyl-diphospho-N-acetylmuramoyl-L-alanyl-D-glutamyl-meso-2,6-diaminopimeloyl-D-alanyl-D-alanine + UMP | cytosol | 2.7.8.13 | EC930056_RS23380 or WP_000964134.1 | -
UDP-N-acetylglucosamine-N-acetylmuramyl-(pentapeptide)pyrophosphoryl-undecaprenol N-acetylglucosamine transferase | UDP-N-acetyl-alpha-D-glucosamine(2-) + Undecaprenyl-diphospho-N-acetylmuramoyl-L-alanyl-D-glutamyl-meso-2,6-diaminopimeloyl-D-alanyl-D-alanine => proton + Undecaprenyl-diphospho-N-acetylmuramoyl-(N-acetylglucosamine)-L-ala-D-glu-meso-2,6-diaminopimeloyl-D-ala-D-ala + UDP | cytosol | 2.4.1.227 | EC930056_RS23365 or WP_001275836.1 | -
glutamine synthetase (uaagmda) | ATP + Ammonium + Undecaprenyl-diphospho-N-acetylmuramoyl-(N-acetylglucosamine)-L-ala-D-glu-meso-2,6-diaminopimeloyl-D-ala-D-ala => ADP + proton + hydrogenphosphate + Undecaprenyl-diphospho-N-acetylmuramoyl-(N-acetylglucosamine)-L-alanyl-D-glutaminyl-meso-2,6-diaminopimeloyl-D-alanyl-D-alanine | cytosol | 6.3.1.2 | EC930056_RS02340 | -
Peptidoglycan subunit synthesis | Peptidoglycan polymer (n-1 subunits) + proton + Undecaprenyl-diphospho-N-acetylmuramoyl-(N-acetylglucosamine)-L-ala-D-glu-meso-2,6-diaminopimeloyl-D-ala-D-ala => Peptidoglycan polymer (n subunits) + Carbon dioxide + Undecaprenyl diphosphate | cytosol | - | EC930056_RS23090 or EC930056_RS04990 | -
undecaprenyl-diphosphatase | Water + Undecaprenyl diphosphate => proton + hydrogenphosphate + Undecaprenyl phosphate | cytosol | 3.6.1.27 | WP_001301859.1 or WP_001281927.1 or EC930056_RS06485 | -
UDP-N-acetylglucosamine:undecaprenylphosphate N-acetylglucosamine -1-phosphate transferase | UDP-N-acetyl-alpha-D-glucosamine(2-) + Undecaprenyl phosphate => UMP + Undecaprenyl diphospho N-acetyl-glucosamine | cytosol | 2.7.8.33 | EC930056_RS02730 | -
phospho-N-acetylmuramoyl-pentapeptide-transferase (gamma-glutamate) | UDP-N-acetylmuramoyl-L-alanyl-gamma-D-glutamyl-L-lysyl-D-alanyl-D-alanine + Undecaprenyl phosphate => Undecaprenyl-diphospho-N-acetylmuramoyl-L-alanyl-gamma-D-glutamyl-L-lysyl-D-alanyl-D-alanine + UMP | cytosol | 2.7.8.13 | WP_000964134.1 or EC930056_RS23380 | -
UDP-N-acetylglucosamine-N-acetylmuramyl-(pentapeptide)pyrophosphoryl-undecaprenol N-acetylglucosamine transferase | Undecaprenyl-diphospho-N-acetylmuramoyl-L-alanyl-gamma-D-glutamyl-L-lysyl-D-alanyl-D-alanine + UDP-N-acetyl-alpha-D-glucosamine(2-) => proton + Undecaprenyl-diphospho-N-acetylmuramoyl-(N-acetylglucosamine)-L-alanyl-gamma-D-glutamyl-L-lysyl-D-alanyl-D-alanine + UDP | cytosol | 2.4.1.227 | WP_001275836.1 or EC930056_RS23365 | -
glutamine synthetase (uaaGgla) | ATP + Ammonium + Undecaprenyl-diphospho-N-acetylmuramoyl-(N-acetylglucosamine)-L-alanyl-gamma-D-glutamyl-L-lysyl-D-alanyl-D-alanine => ADP + proton + hydrogenphosphate + Undecaprenyl-diphospho-N-acetylmuramoyl-(N-acetylglucosamine)-L-alanyl-D-isoglutaminyl-L-lysyl-D-alanyl-D-alanine | cytosol | 6.3.1.2 | EC930056_RS02340 | -
Undecaprenyl diphosphate synthase | Farnesyl diphosphate + 8 Isopentenyl diphosphate => 8 Diphosphate + Undecaprenyl diphosphate | cytosol | 2.5.1.31 | EC930056_RS22975 | -
URFGTT | 2-Octaprenyl-6-methoxy-1,4-benzoquinone + S-Adenosyl-L-methionine => 2-Octaprenyl-3-methyl-6-methoxy-1,4-benzoquinone + S-Adenosyl-L-homocysteine + proton | cytosol | 2.1.1.- | 1005404.3.4774_13.peg | -

Genes: EC930056_RS02730, WP_000192748.1, EC930056_RS07200, WP_000964134.1, EC930056_RS23380, EC930056_RS09390, WP_000769961.1, EC930056_RS09395, WP_000423729.1, EC930056_RS16640, EC930056_RS05090, 1005404.3.4678_5_4.peg, EC930056_RS02340, EC930056_RS01450, WP_001272796.1, EC930056_RS06475, EC930056_RS17195, EC930056_RS23090, EC930056_RS04990, 1005404.3.4028_3.peg, EC930056_RS02700, EC930056_RS02695, EC930056_RS23390, WP_001275836.1, EC930056_RS23365, EC930056_RS23375, EC930056_RS23360, WP_000044849.1, WP_000919231.1, WP_001016661.1, EC930056_RS01805, WP_001301859.1, WP_001281927.1, EC930056_RS06485, EC930056_RS22975, 1005404.3.4774_13.peg

Subsystem: Cell wall biosynthesis